Cardiolipin Biosynthesis CL(22:5(4Z,7Z,10Z,13Z,16Z)/22:6(4Z,7Z,10Z,13Z,16Z,19Z)/22:6(4Z,7Z,10Z,13Z,16Z,19Z)/16:1(9Z)) (SMP0080227, PW081243)

Organism: Bos taurus
Category: Metabolite Pathway / Metabolic
Propagated by homology from SMP0030031

Summary:
Cardiolipin (CL) is an important component of the inner mitochondrial membrane where it constitutes about 20% of the total lipid composition. It is essential for the optimal function of numerous enzymes that are involved in mitochondrial energy metabolism. (Wikipedia) Cardiolipin biosynthesis occurs mainly in the mitochondria, but there also exists an alternative synthesis route for CDP-diacylglycerol that takes place in the endoplasmic reticulum. This second route may supplement this pathway. All membrane-localized enzymes are coloured dark green in the image. First, dihydroxyacetone phosphate (or glycerone phosphate) from glycolysis is used by the cytosolic enzyme glycerol-3-phosphate dehydrogenase [NAD(+)] to synthesize sn-glycerol 3-phosphate. Second, the mitochondrial outer membrane enzyme glycerol-3-phosphate acyltransferase esterifies an acyl-group to the sn-1 position of sn-glycerol 3-phosphate to form 1-acyl-sn-glycerol 3-phosphate (lysophosphatidic acid or LPA). Third, the enzyme 1-acyl-sn-glycerol-3-phosphate acyltransferase converts LPA into phosphatidic acid (PA or 1,2-diacyl-sn-glycerol 3-phosphate) by esterifying an acyl-group to the sn-2 position of the glycerol backbone. PA is then transferred to the inner mitochondrial membrane to continue cardiolipin synthesis. Fourth, magnesium-dependent phosphatidate cytidylyltransferase catalyzes the conversion of PA into CDP-diacylglycerol. Fifth, CDP-diacylglycerol--glycerol-3-phosphate 3-phosphatidyltransferase synthesizes phosphatidylglycerophosphate (PGP). Sixth, phosphatidylglycerophosphatase and protein-tyrosine phosphatase dephosphorylates PGP to form phosphatidylglycerol (PG). Last, cardiolipin synthase catalyzes the synthesis of cardiolipin by transferring a phosphatidyl group from a second CDP-diacylglycerol to PG. It requires a divalent metal cation cofactor.

Reactions and transport:
1. NADH + Dihydroxyacetone phosphate + Hydrogen Ion => NAD + Glycerol 3-phosphate; catalysed by Glycerol-3-phosphate dehydrogenase [NAD(+)], cytoplasmic (GPD1)
2. Osbondoyl-CoA + Glycerol 3-phosphate => Coenzyme A + LPA(22:5(4Z,7Z,10Z,13Z,16Z)/0:0); catalysed by Dihydroxyacetone phosphate acyltransferase (GNPAT)
3. Docosahexaenoyl-CoA + LPA(22:5(4Z,7Z,10Z,13Z,16Z)/0:0) => Coenzyme A + PA(22:5(4Z,7Z,10Z,13Z,16Z)/22:6(4Z,7Z,10Z,13Z,16Z,19Z)); catalysed by 1-acyl-sn-glycerol-3-phosphate acyltransferase delta (AGPAT4)
4. Transport: PA(22:5(4Z,7Z,10Z,13Z,16Z)/22:6(4Z,7Z,10Z,13Z,16Z,19Z)) [Mitochondrial Outer Membrane] => PA(22:5(4Z,7Z,10Z,13Z,16Z)/22:6(4Z,7Z,10Z,13Z,16Z,19Z)) [Mitochondrial Inner Membrane]
5. Cytidine triphosphate + PA(22:5(4Z,7Z,10Z,13Z,16Z)/22:6(4Z,7Z,10Z,13Z,16Z,19Z)) => Pyrophosphate + CDP-DG(22:5(4Z,7Z,10Z,13Z,16Z)/22:6(4Z,7Z,10Z,13Z,16Z,19Z)); catalysed by Phosphatidate cytidylyltransferase 2 (CDS2); EC 2.7.7.41
6. CDP-DG(22:5(4Z,7Z,10Z,13Z,16Z)/22:6(4Z,7Z,10Z,13Z,16Z,19Z)) + Glycerol 3-phosphate => Cytidine monophosphate + PGP(22:5(4Z,7Z,10Z,13Z,16Z)/22:6(4Z,7Z,10Z,13Z,16Z,19Z)); catalysed by CDP-diacylglycerol--glycerol-3-phosphate 3-phosphatidyltransferase, mitochondrial (PGS1); EC 2.7.8.5
7. Water + PGP(22:5(4Z,7Z,10Z,13Z,16Z)/22:6(4Z,7Z,10Z,13Z,16Z,19Z)) => PG(22:5(4Z,7Z,10Z,13Z,16Z)/22:6(4Z,7Z,10Z,13Z,16Z,19Z)) + Phosphate; catalysed by Protein tyrosine phosphatase, mitochondrial 1 (PTPMT1)
8. PG(22:5(4Z,7Z,10Z,13Z,16Z)/22:6(4Z,7Z,10Z,13Z,16Z,19Z)) + CDP-DG(22:6(4Z,7Z,10Z,13Z,16Z,19Z)/16:1(9Z)) => Cytidine monophosphate + CL(22:5(4Z,7Z,10Z,13Z,16Z)/22:6(4Z,7Z,10Z,13Z,16Z,19Z)/22:6(4Z,7Z,10Z,13Z,16Z,19Z)/16:1(9Z)); catalysed by CRLS1 protein (CRLS1)

Linked pathways:
Glycolysis via Dihydroxyacetone phosphate

Proteins:
Glycerol-3-phosphate dehydrogenase [NAD(+)], cytoplasmic (GPD1, Q5EA88); Phosphatidate cytidylyltransferase 2 (CDS2, A0JNC1); Dihydroxyacetone phosphate acyltransferase (GNPAT, A4IF87); CDP-diacylglycerol--glycerol-3-phosphate 3-phosphatidyltransferase, mitochondrial (PGS1, Q2KJ28); CRLS1 protein (CRLS1, A5PJS7); Protein tyrosine phosphatase, mitochondrial 1 (PTPMT1, Q2NKZ7); 1-acyl-sn-glycerol-3-phosphate acyltransferase delta (AGPAT4, Q5E9R2)

Metabolites:
CDP-DG(22:5(4Z,7Z,10Z,13Z,16Z)/22:6(4Z,7Z,10Z,13Z,16Z,19Z)); CDP-DG(22:6(4Z,7Z,10Z,13Z,16Z,19Z)/16:1(9Z)); CL(22:5(4Z,7Z,10Z,13Z,16Z)/22:6(4Z,7Z,10Z,13Z,16Z,19Z)/22:6(4Z,7Z,10Z,13Z,16Z,19Z)/16:1(9Z)); Coenzyme A; Cytidine monophosphate; Cytidine triphosphate; Dihydroxyacetone phosphate; Docosahexaenoyl-CoA; Glycerol 3-phosphate; Hydrogen Ion; LPA(22:5(4Z,7Z,10Z,13Z,16Z)/0:0); NAD; NADH; Osbondoyl-CoA; PA(22:5(4Z,7Z,10Z,13Z,16Z)/22:6(4Z,7Z,10Z,13Z,16Z,19Z)); PG(22:5(4Z,7Z,10Z,13Z,16Z)/22:6(4Z,7Z,10Z,13Z,16Z,19Z)); PGP(22:5(4Z,7Z,10Z,13Z,16Z)/22:6(4Z,7Z,10Z,13Z,16Z,19Z)); Phosphate; Pyrophosphate; Water

References:
PMID 22409430, PMID 16305752, PMID 19393038